1260918.5 (emmamglass/ProbioticsAndWomensHealth): Limonene and pinene degradation
Organism: Mycobacterium fragae
10 reactions and 71 genes.
The model file names no subsystems; reactions are grouped by the subsystem or pathway that their identifiers have in BiGG, VMH, KEGG or MetaCyc, so a group may be only a fragment of its pathway.
Identifiers like nfa:NFA_41920 are KEGG genes, often of other species, which seem to stand in for this genome's matching genes.

1. limonene-1,2-epoxide hydrolase (rxn16224_c), EC 3.3.2.8
   (1R,2R,4S)-1-methyl-4-(prop-1-en-2-yl)cyclohexane-1,2-diol => (4S)-Limonene-1,2-epoxide + H2O  (cytosol)
   Genes: nfa:NFA_41920 or msa:Mycsm_05018 or myo:OEM_35050

2. limonene-1,2-epoxide hydrolase (rxn04034_c), EC 3.3.2.8
   Limonene-1,2-diol => Limonene oxide + H2O  (cytosol)
   Genes: nfa:NFA_41920 or msa:Mycsm_05018 or myo:OEM_35050

3. cis-2-Methyl-5-isopropylhexa-2,5-dienoyl-CoA hydro-lyase (rxn04274_c), EC 4.2.1.17
   cis-2-Methyl-5-isopropylhexa-2,5-dienoyl-CoA + H2O <=> 3-Hydroxy-2,6-dimethyl-5-methylene-heptanoyl-CoA  (cytosol)
   Genes: mnv:MNVI_19570 or mxe:MYXE_18290 or mcht:MCHIJ_42380 or mxe:MYXE_24720 or mxe:MYXE_13660 or mpa:MAP_1486c or mxe:MYXE_02780 or mnv:MNVI_02130 or mav:MAV_4499 or mxe:MYXE_35850 or sdf:ACG33_12435 or mtu:Rv0456c or mkn:MKAN_24845 or mnv:MNVI_11650 or mxe:MYXE_40140 or fri:FraEuI1c_5280 or mxe:MYXE_40510 or mnv:MNVI_12340 or mnv:MNVI_30710 or mkn:MKAN_16660 or mnv:MNVI_37670 or mnv:MNVI_06500 or mhad:B586_05760 or mnv:MNVI_11980 or mpa:MAP_0683 or mit:OCO_27860 or mnv:MNVI_17800 or mnv:MNVI_08450 or mye:AB431_01850 or mmv:MYCMA_0431 or mjd:JDM601_3397 or mnv:MNVI_34550 or mmal:CKJ54_03765 or mnv:MNVI_45510 or mfj:MFLOJ_45810 or mxe:MYXE_14570 or mkn:MKAN_09930

4. trans-2-Methyl-5-isopropylhexa-2,5-dienoyl-CoA hydro-lyase (rxn04275_c), EC 4.2.1.17
   trans-2-Methyl-5-isopropylhexa-2,5-dienoyl-CoA + H2O <=> 3-Hydroxy-2,6-dimethyl-5-methylene-heptanoyl-CoA  (cytosol)
   Genes: mnv:MNVI_19570 or mxe:MYXE_18290 or mcht:MCHIJ_42380 or mxe:MYXE_24720 or mxe:MYXE_13660 or mpa:MAP_1486c or mxe:MYXE_02780 or mnv:MNVI_02130 or mav:MAV_4499 or mxe:MYXE_35850 or sdf:ACG33_12435 or mtu:Rv0456c or mkn:MKAN_24845 or mnv:MNVI_11650 or mxe:MYXE_40140 or fri:FraEuI1c_5280 or mxe:MYXE_40510 or mnv:MNVI_12340 or mnv:MNVI_30710 or mkn:MKAN_16660 or mnv:MNVI_37670 or mnv:MNVI_06500 or mhad:B586_05760 or mnv:MNVI_11980 or mpa:MAP_0683 or mit:OCO_27860 or mnv:MNVI_17800 or mnv:MNVI_08450 or mye:AB431_01850 or mmv:MYCMA_0431 or mjd:JDM601_3397 or mnv:MNVI_34550 or mmal:CKJ54_03765 or mnv:MNVI_45510 or mfj:MFLOJ_45810 or mxe:MYXE_14570 or mkn:MKAN_09930

5. 4-isopropenyl-7-methyloxepan-2-one lactonohydrolase (rxn14136_c), EC 3.1.1.83
   (4S,7R)-4-Isopropenyl-7-methyl-2-oxo-oxepanone + H2O => (3S)-6-Hydroxy-3-isopropenyl-heptanoate + H+  (cytosol)
   Genes: mkn:MKAN_17670 or dsu:Dsui_1821 or mli:MULP_02435 or nad:NCTC11293_06010 or lmoi:VV02_16325 or pmob:HG718_09215 or brc:BCCGELA001_30945 or bgl:bglu_1g30970

6. Aldehyde:NAD+ oxidoreductase (rxn04234_c), EC 1.2.1.3
   Perillaldehyde + H2O + NAD <=> Perillic acid + NADH + 2 H+  (cytosol)
   Genes: mchi:AN480_20955 or mir:OCQ_12480 or mhad:B586_17705 or mkn:MKAN_11260 or mmi:MMAR_4322 or mxe:MYXE_47590 or sld:T261_0279 or mkn:MKAN_16665 or mnv:MNVI_17930 or mkn:MKAN_09825 or myv:G155_01255 or mit:OCO_17100

7. limonene,NADPH:oxygen oxidoreductase (rxn16230_c), EC 1.14.13.107
   (+)-Limonene + NADPH + O2 + H+ => H2O + NADP + Limonene oxide  (cytosol)
   Genes: mkn:MKAN_00970 or mxe:MYXE_04650 or sct:SCAT_0119 or amyb:BKN51_26440 or pla:Plav_1646 or mche:BB28_02480 or eke:EK0264_06915 or thaa:CFI11_01855 or sfk:KY5_6779 or mes:Meso_3721 or sphj:BSL82_10485

8. (S)-limonene,NADH:oxygen oxidoreductase (rxn16222_c), EC 1.14.13.107
   Limonene + NADH + O2 + H+ => (4S)-Limonene-1,2-epoxide + H2O + NAD  (cytosol)
   Genes: mkn:MKAN_00970 or mxe:MYXE_04650 or sct:SCAT_0119 or amyb:BKN51_26440 or pla:Plav_1646 or mche:BB28_02480 or eke:EK0264_06915 or thaa:CFI11_01855 or sfk:KY5_6779 or mes:Meso_3721 or sphj:BSL82_10485

9. Limonene 1,2-Monooxygenase (rxn04264_c), EC 1.14.13.107
   NADH + O2 + H+ + (+)-Limonene => H2O + NAD + Limonene oxide  (cytosol)
   Genes: mkn:MKAN_00970 or mxe:MYXE_04650 or sct:SCAT_0119 or amyb:BKN51_26440 or pla:Plav_1646 or mche:BB28_02480 or eke:EK0264_06915 or thaa:CFI11_01855 or sfk:KY5_6779 or mes:Meso_3721 or sphj:BSL82_10485

10. (S)-limonene,NADPH:oxygen oxidoreductase (rxn16226_c), EC 1.14.13.107
   NADPH + O2 + H+ + Limonene => H2O + NADP + (4S)-Limonene-1,2-epoxide  (cytosol)
   Genes: mkn:MKAN_00970 or mxe:MYXE_04650 or sct:SCAT_0119 or amyb:BKN51_26440 or pla:Plav_1646 or mche:BB28_02480 or eke:EK0264_06915 or thaa:CFI11_01855 or sfk:KY5_6779 or mes:Meso_3721 or sphj:BSL82_10485